One subsystem of ecCGL1 (tibbdc/ecCGL1), a genome-scale metabolic model of Corynebacterium glutamicum ATCC 13032: 24 reactions and 16 genes.
The model file names no subsystems; reactions are grouped by the subsystem or pathway that their identifiers have in BiGG, VMH, KEGG or MetaCyc, so a group may be only a fragment of its pathway.

1. calcium (Ca+2) transport out via proton antiport
   Calcium [cytosol] + H+ [extracellular space] → Calcium [extracellular space] + H+ [cytosol]
   Genes: Cgl1082

2. Cobalt (Co+2) ABC transporter
   ATP [cytosol] + Co2+ [extracellular space] + H2O [cytosol] → ADP [cytosol] + Co2+ [cytosol] + H+ [cytosol] + Phosphate [cytosol]
   Genes: Cgl0061

3. cobalt transport in via permease (no H+)
   Co2+ [extracellular space] → Co2+ [cytosol]
   Genes: Cgl1434

4. FMNH2-dependent monooxygenase, EC 1.14.14.5
   Reduced FMN + Isethionic acid + O2 → FMN + Glycolaldehyde + H+ + H2O + Sulfite  (cytosol)
   Genes: Cgl2944

5. ferroxidase, EC 1.16.3.1
   4 Fe2+ + 4 H+ + O2 → 4 Fe3+ + 2 H2O  (cytosol)
   Genes: Cgl2526

6. Magnesium (Mg+2) ABC transporter (ubtake), EC 3.6.3.2
   ATP [cytosol] + H2O [cytosol] + magnesium [extracellular space] → ADP [cytosol] + H+ [cytosol] + magnesium [cytosol] + Phosphate [cytosol]

7. manganese transport in via permease (no H+)
   Mn2+ [extracellular space] → Mn2+ [cytosol]
   Genes: Cgl1434

8. sodium transport out via proton antiport
   H+ [extracellular space] + Sodium [cytosol] → H+ [cytosol] + Sodium [extracellular space]
   Genes: Cgl1258

9. nickel (+2) transport in via permease (no H+)
   nickel [extracellular space] → nickel [cytosol]

10. nickel transport via ABC system (uptake), EC 3.6.3.24
   ATP [cytosol] + H2O [cytosol] + nickel [extracellular space] → ADP [cytosol] + H+ [cytosol] + nickel [cytosol] + Phosphate [cytosol]

11. o2 transport via diffusion
   O2 [extracellular space] → O2 [cytosol]

12. phosphate reversible transport via symport
   H+ [extracellular space] + Phosphate [extracellular space] → H+ [cytosol] + Phosphate [cytosol]
   Genes: Cgl0460

13. phosphate transport via ABC system (uptake), EC 3.6.3.27
   ATP [cytosol] + H2O [cytosol] + Phosphate [extracellular space] → ADP [cytosol] + H+ [cytosol] + 2 Phosphate [cytosol]
   Genes: Cgl2575 and Cgl2572 and Cgl2573 and Cgl2574

14. sulfate transport via ABC system, EC 3.6.3.25
   ATP [cytosol] + H2O [cytosol] + Sulfate [extracellular space] → ADP [cytosol] + H+ [cytosol] + Phosphate [cytosol] + Sulfate [cytosol]
   Genes: Cgl0213 and Cgl0214

15. cadmium (+2) transport in via permease (no H+)
   Cadmium [extracellular space] → Cadmium [cytosol]
   Genes: Cgl1434

16. copper transport in via permease (no H+)
   Cu2+ [extracellular space] → Cu2+ [cytosol]
   Genes: Cgl0386

17. chloride transport out via proton antiport (2:1)
   2 Chloride [extracellular space] → 2 Chloride [cytosol] + H+ [cytosol]

18. potassium transport in via proton symport
   H+ [extracellular space] + potassium [extracellular space] → H+ [cytosol] + potassium [cytosol]
   Genes: Cgl0712

19. potassium transport out via proton antiport
   H+ [extracellular space] + potassium [cytosol] → H+ [cytosol] + potassium [extracellular space]
   Genes: Cgl0712

20. nitrite transport in via proton symport, reversible
   H+ [extracellular space] + Nitrite [extracellular space] → H+ [cytosol] + Nitrite [cytosol]

21. nitrate transport in via nitrite antiport
   Nitrite [cytosol] + Nitrate [extracellular space] → Nitrite [extracellular space] + Nitrate [cytosol]
   Genes: Cgl1190

22. zinc (Zn+2) transport out via proton antiport
   H+ [extracellular space] + Zinc [cytosol] → H+ [cytosol] + Zinc [extracellular space]
   Genes: Cgl1434

23. zinc transport in via permease (no H+)
   Zinc [extracellular space] → Zinc [cytosol]

24. zinc (Zn+2) transport via ABC system, EC 3.6.3.5
   ATP [cytosol] + H2O [cytosol] + Zinc [extracellular space] → ADP [cytosol] + H+ [cytosol] + Phosphate [cytosol] + Zinc [cytosol]

Subsystem: Inorganic Ion Transport and Metabolism